SRR9220717.asm1 (Gibbons-Lab/2021_microbiome_course_data): genome-scale metabolic model of an organism or community that the file does not name
File SRR9220717.asm1.xml.gz in the GitHub repository Gibbons-Lab/2021_microbiome_course_data.
Description: This model was built with CarveMe version 1.5.1

The model has 3924 reactions, 2167 metabolites and 1581 genes. Metabolites by compartment: cytosol 1249, periplasm 469, extracellular space 449.
The model file names no subsystems; reactions are grouped by the subsystem or pathway that their identifiers have in BiGG, VMH, KEGG or MetaCyc, so a group may be only a fragment of its pathway.

Subsystems (reactions, genes):
- Exchange and demand reactions: 445, 0
- Transport, Inner Membrane: 401, 326
- Transport, Outer Membrane Porin: 283, 12
- Transport: 221, 251
- Alternate Carbon Metabolism: 207, 243
- Glycerophospholipid metabolism: 161, 29
- Cofactor and Prosthetic Group Biosynthesis: 160, 183
- Nucleotide Salvage Pathway: 150, 124
- Fatty Acid Metabolism: 141, 17
- Inorganic Ion Transport and Metabolism: 105, 116
- Transport, Outer Membrane: 87, 28
- PHAs Metabolism: 73, 3
- Transport, extracellular: 63, 74
- Oxidative Phosphorylation: 60, 118
- Arginine and proline metabolism: 58, 56
- Membrane Lipid Metabolism: 57, 22
- Reactions with no subsystem: 55, 49
- Cell Envelope Biosynthesis: 53, 40
- Nucleotide Metabolism: 47, 19
- Amino Acid Metabolism: 44, 20
- Murein Recycling: 38, 46
- Glycolysis / Gluconeogenesis: 32, 60
- Methionine Metabolism: 32, 26
- Purine and Pyrimidine Biosynthesis: 31, 36
- Nitrogen metabolism: 26, 34
- Tyrosine, Tryptophan, and Phenylalanine Metabolism: 25, 36
- Transport, ABC system: 23, 27
- Cofactor and Prosthetic Group Metabolism: 22, 28
- Valine, leucine, and isoleucine metabolism: 21, 29
- Cysteine Metabolism: 20, 38
- Pyruvate metabolism: 20, 41
- Alternate Carbon and Nitrogen source, Amines and Polyamines Metabolism: 20, 13
- Citric Acid Cycle: 19, 40
- Transport, solvent extrusion: 19, 11
- Threonine and Lysine Metabolism: 18, 32
- Glycine and Serine Metabolism: 17, 28
- Folate Metabolism: 17, 22
- Carbohydrates and related molecules: 17, 13
- Amino acids and related molecules: 16, 16
- Pentose phosphate pathway: 15, 26
- Murein Biosynthesis: 15, 19
- Alternate Carbon and Nitrogen source, Dipeptide Metabolism: 14, 2
- Butanoate metabolism: 14, 22
- Starch and sucrose metabolism: 13, 13
- ATP-driven transport: 13, 17
- Histidine metabolism: 13, 14
- 4 hydroxyphenylacetate catabolism: 11, 9
- Energy Production and Conversion: 11, 9
- Valine, leucine and isoleucine degradation: 11, 16
- Purine metabolism: 11, 10
- Lysine metabolism: 11, 11
- Xenobiotic tolerance: 11, 6
- Aromatic Compounds Degradation, Toluene Pathway: 10, 1
- Carbohydrate Metabolism: 10, 8
- Alanine and Aspartate Metabolism: 10, 19
- Alternate Carbon and Nitrogen source, D Amino acids Metabolism: 9, 2
- Pyrimidine metabolism: 9, 7
- Iron uptake and metabolism: 9, 9
- Glutamate metabolism: 9, 20
- Fructose and mannose metabolism: 8, 13
- Methylglyoxal Metabolism: 8, 17
- Lipid Metabolism: 8, 7
- Phenylalanine, tyrosine and tryptophan biosynthesis: 8, 8
- Glycine, serine and threonine metabolism: 8, 14
- Aromatic Compound degradation: 8, 7
- Phosphate and sulfur: 8, 3
- Anaplerotic Reactions: 8, 11
- Metabolite Repair: 8, 2
- Central Metabolism: 7, 12
- Lysine biosynthesis: 7, 5
- Lipids: 7, 11
- Fatty Acid Degradation: 7, 10
- Vitamins and Cofactor Biosynthesis: 7, 6
- Nucleotides: 7, 7
- Secondary transporters: 7, 10
- Energy Metabolism: 7, 15
- Fatty acid activation: 7, 7
- Glyoxylate Metabolism: 6, 11
- Heavy Metal Tolerance: 6, 3
- Terpenoid backbone biosynthesis: 6, 4
- Polyprenyl Metabolism: 6, 4
- Nucleotides and nucleic acids: 5, 5
- Propanoate metabolism: 5, 4
- Redox Metabolism: 5, 9
- Alternate Carbon and Nitrogen source, Nucleotide Metabolism: 5, 2
- PEP-dependent transporter: 5, 12
- Membrane bioenergetics: 5, 16
- Glyoxylate and dicarboxylate metabolism: 5, 11
- Folate biosynthesis: 5, 6
- NAD Metabolism: 5, 6
- Glycolysis: 4, 3
- Aromatic Acid Breakdown: 4, 8
- Selenoamino acid metabolism: 4, 6
- TCA cycle: 4, 7
- Sulfur metabolism: 4, 5
- Pyrimidine catabolism: 4, 3
- Fatty acid synthesis: 4, 7
- Xylan Metabolism: 4, 1
- penicillin breakdown: 3, 4
- Riboflavin metabolism: 3, 7
- Phosphonate and phosphinate metabolism: 3, 1
- Purine metabolism (De novo): 3, 4
- Glycerolipid metabolism: 3, 11
- Tryptophan metabolism: 3, 9
- Vitamin B12 and protoheme metabolism: 3, 2
- Nicotinate and nicotinamide metabolism: 3, 2
- Cell Envelope Biosynthesis, Cellulose Metabolism: 3, 5
- Lysine degradation: 3, 4
- Galactose metabolism: 3, 2
- One carbon pool by folate: 3, 5
- Oxidoreduction of electron transfer metabolites: 3, 5
- Alternate Carbon source: 3, 5
- Glutathione metabolism: 3, 4
- Respiratory chain: 3, 11
- Inorganic polyphosphates metabolism: 3, 2
- Channel-type facilitator: 3, 10
- Cell Wall/Membrane/Envelope Metabolism: 3, 3
- Alternate Carbon: 2, 2
- Pantothenate and CoA biosynthesis: 2, 2
- Ubiquinone and other terpenoid-quinone biosynthesis: 2, 2
- Thiamine metabolism: 2, 2
- Coenzymes and prosthetic groups: 2, 2
- Stickland Reaction: 2, 2
- beta-Alanine metabolism: 2, 2
- Alternate Carbon and Nitrogen source, Ectoine Metabolism: 2, 2
- ROS Detoxification: 2, 4
- Glycerolipid Synthesis: 2, 2
- Other Amino Acid Metabolism: 2, 3
- Sulfite metabolism: 2, 4
- Putative Transporters: 2, 2
- Glucan Metabolism: 2, 1
- Tyrosine metabolism: 2, 2
- Transport of unknown mechanism: 2, 1
- Mannitol Metabolism: 2, 1
- Nitrite metabolism: 2, 2
- Biomass and maintenance functions: 2, 2
- Gluconeogenesis: 2, 4
- Phenylalanine metabolism: 2, 1
- Vitamin B6 metabolism: 2, 3
- Aminosugar metabolism: 2, 4
- Alanine, aspartate and glutamate metabolism: 1, 2
- Aromatic Compounds Degradation, B Ketoadipate pathway: 1, 2
- Benzoate degradation: 1, 2
- Urea cycle and metabolism of amino groups: 1, 2
- Cofactor and Prosthetic Group Biosynthesis, Thiamine Metabolism: 1, 0
- PHB byosynthesis: 1, 1
- Aminosugars metabolism: 1, 1
- Amino acid metabolism: Valine, Leucine and Isoleucine biosynthesis: 1, 3
- Alternate Carbon, Butanediol Metabolism: 1, 2
- Vitamins & Cofactor Biosynthesis: 1, 0
- IMP Biosynthesis: 1, 2
- Ubiquinone Biosynthesis: 1, 1
- Cofactor and Prosthetic Group Biosynthesis, Pantothenate and CoA Biosynthesis: 1, 1
- Urea cycle/amino group metabolism: 1, 1
- ARG transport: 1, 1
- Carbon metabolism: 1, 2
- UTP/CTP de novo Synthesis: 1, 1
- Alternate Carbon, Ascorbate and Aldarate Metabolism: 1, 1
- Methionine Salvage: 1, 0
- Methane metabolism: 1, 10
- Photosynthesis: 1, 2
- Cholesterol metabolism: 1, 3
- Calvin cycle/Pentose phosphate pathway: 1, 1
- Hydrogen production: 1, 2
- Phenylacetyl-CoA pathway: 1, 1
- Teichoic acid biosynthesis: 1, 1
- Citrate cycle (TCA cycle): 1, 1
- Fatty acid elongation: 1, 8
- Laminarine Metabolism: 1, 1
- Membrane Metabolism: 1, 4
- Cofactor and Prosthetic Group Biosynthesis, Terpenoid backbone biosynthesis: 1, 1
- Inositol phosphate metabolism: 1, 1
- 1 2 Propanediol Catabolism: 1, 2
- Inositol Metabolism: 1, 1
- Cofactor biosynthesis: Folate biosynthesis: 1, 1
- Other: 1, 0
- NO3 transport: 1, 2
- Porphyrin and chlorophyll metabolism: 1, 1
- Aromatic Compounds Degradation, Phenylacetyl CoA Catabolom: 1, 0
- Pyruvate metabolism/TCA Reactions: 1, 1
- Glyoxylate Biosynthesis: 1, 0
- Aromatic Compounds Degradation, Homogentisate pathway: 1, 0
- Phosphonate and phosphate metabolism: 1, 2
- CoA Biosynthesis: 1, 1
- Amino acid metabolism: Proline and Arginine metabolism: 1, 0
- Translation: 1, 2
- Raffinose Metabolism: 1, 1
- siderophore biosynthesis: 1, 1
- superoxide radicals degradation: 1, 1
- FUM transport: 1, 1
- Sulfur Cysteine and methionine metabolism: 1, 1
- UREA CYCLE: 1, 1

Biomass reaction Biomass reaction: 0.000223 10-Formyltetrahydrofolate + 0.513689 L-Alanine + 0.000223 S-Adenosyl-L-methionine + 0.295792 L-Arginine + 0.241055 L-Asparagine + 0.241055 L-Aspartate + 54.1248 ATP + 0.005205 Calcium + 0.005205 Chloride + 0.000576 Coenzyme A + 0.0001 Co2+ + 0.133508 CTP + 0.000709 Copper + 0.09158 L-Cysteine + 0.026166 DATP + 0.027017 DCTP + 0.027017 DGTP + 0.026166 DTTP + 0.000223 Flavin adenine dinucleotide oxidized + 0.006715 Fe2+ + 0.007808 Iron (Fe3+) + 0.26316 L-Glutamine + 0.26316 L-Glutamate + 0.612638 Glycine + 0.215096 GTP + 48.6015 H2O + 0.094738 L-Histidine + 0.290529 L-Isoleucine + 0.195193 Potassium + 0.450531 L-Leucine + 0.343161 L-Lysine + 0.153686 L-Methionine + 0.008675 Magnesium + 0.000223 5,10-Methylenetetrahydrofolate + 0.000691 Manganese + 0.0001 Menaquinol 8 + 0.001831 Nicotinamide adenine dinucleotide + 0.000447 Nicotinamide adenine dinucleotide phosphate + 0.185265 L-Phenylalanine + 0.221055 L-Proline + 0.000223 Pyridoxal 5'-phosphate + 0.000223 Riboflavin C17H20N4O6 + 0.215792 L-Serine + 0.004338 Sulfate + 0.000223 5,6,7,8-Tetrahydrofolate + 0.000223 Thiamine diphosphate + 0.253687 L-Threonine + 0.056843 L-Tryptophan + 0.137896 L-Tyrosine + 0.1 Undecaprenyl-diphospho-N-acetylmuramoyl-(N-acetylglucosamine)-L-ala-D-glu-meso-2,6-diaminopimeloyl-D-ala-D-ala + 0.144104 UTP + 0.423162 L-Valine + 0.000341 Zinc => 53.95 ADP + 53.95 H+ + 53.9457 Phosphate + 0.773903 Diphosphate